One subsystem of Path2Models BMID000000142719, a genome-scale metabolic model of Pleurocapsa sp. PCC 7327: 5 reactions and 5 genes.
The model assigns no subsystems; reactions are grouped by the KEGG pathway of their KEGG reaction, so a group may be only a fragment of its pathway. Arrows are two-way because the pipeline did not curate directions.

reaction | equation | compartment | EC | gene rule | PMID
4-Nitrophenyl phosphate phosphohydrolase | H2O + 4-nitrophenyl phosphate <=> H(+) + 4-nitrophenolate + phosphate | intracellular | 3.1.3.1, 3.1.3.2, 3.1.3.41 | Ple7327_0042 or Ple7327_3684 | -
Anthranilate,NADH:oxygen oxidoreductase (1,2-hydroxylating, deaminating, decarboxylating) | 3 H(+) + NADH(2-) + anthranilate + dioxygen <=> CO(2) + NH4(+) + catechol + NAD(+) | intracellular | 1.14.12.1 | Ple7327_1877 | -
Anthranilate,NADPH:oxygen oxidoreductase (1,2-hydroxylating, deaminating, decarboxylating) | 3 H(+) + anthranilate + dioxygen + NADPH <=> CO(2) + NH4(+) + catechol + NADP(+) | intracellular | 1.14.12.1 | Ple7327_1877 | -
Acylamide aminohydrolase | H2O + benzamide <=> NH4(+) + benzoate | intracellular | 3.5.1.13, 3.5.1.4, 3.5.5.1 | Ple7327_1911 | -
Benzoyl phosphate phosphohydrolase | H2O + Benzoyl phosphate <=> 2 H(+) + benzoate + phosphate | intracellular | 3.6.1.7 | Ple7327_1819 | -

Genes: Ple7327_0042, Ple7327_3684, Ple7327_1877, Ple7327_1819, Ple7327_1911

Subsystem: Aminobenzoate degradation